Pathway: Glutathione metabolism - Acinetobacter sp. NyZ410
KEGG pathway acny00480
Organism: Acinetobacter sp. NyZ410 (Prokaryotes > Bacteria > other Gammaproteobacteria > Acinetobacter)
Projected from a reference pathway through KEGG orthologs, so not all of it need apply to this organism.
Only part of this genome's gene assignments is listed here.
Class: Metabolism > Metabolism of other amino acids

## Glutathione biosynthesis, glutamate => glutathione (module M00118, complete in this genome)
(1) L-Glutamate => gamma-L-Glutamyl-L-cysteine. ATP + L-Glutamate + L-Cysteine <=> ADP + Orthophosphate + gamma-L-Glutamyl-L-cysteine (R00894, EC 6.3.2.2). Catalysed by glutamate---cysteine ligase: gshA (MTO68_00630).
(2) gamma-L-Glutamyl-L-cysteine => Glutathione. ATP + gamma-L-Glutamyl-L-cysteine + Glycine <=> ADP + Orthophosphate + Glutathione (R00497, EC 6.3.2.3). Catalysed by glutathione synthase: gshB (MTO68_00785).

## Further reactions
  Cys-Gly => Glycine + L-Cysteine. Cys-Gly + H2O <=> L-Cysteine + Glycine (R00899, EC 3.4.11.2). Catalysed by aminopeptidase N: pepN (MTO68_12830).
  R-S-Cysteinylglycine => S-Substituted L-cysteine + Glycine. R-S-Cysteinylglycine + H2O <=> S-Substituted L-cysteine + Glycine (R04951, EC 3.4.11.2). Catalysed by aminopeptidase N: pepN.

## Modules complete in this genome
  Glutathione biosynthesis, glutamate => glutathione (M00118)
